Cyanoamino acid metabolism in Burkholderia pseudomallei (strain K96243)
Subsystem of Path2Models BMID000000140700, a genome-scale metabolic model of Burkholderia pseudomallei (strain K96243). It holds 12 reactions and 23 genes.
The model assigns no subsystems; reactions are grouped by the KEGG pathway of their KEGG reaction, so a group may be only a fragment of its pathway. Arrows are two-way because the pipeline did not curate directions.

reaction | equation | compartment | EC | gene rule | PMID
5,10-Methylenetetrahydrofolate:glycine hydroxymethyltransferase | (6R)-5,10-methylenetetrahydrofolate + H2O + glycine <-> L-serine + (6S)-5,6,7,8-tetrahydrofolate | intracellular | 2.1.2.1 | BPSL2758 or BPSS0547 or BPSL3360 or MetaCyc_GJNI_1750_MONOMER or MetaCyc_GJNI_4097_MONOMER or MetaCyc_GJNI_2831_MONOMER | -
alpha-Aminopropiononitrile aminohydrolase | H(+) + 2 H2O + alpha-aminopropionitrile <-> NH4(+) + alanine | intracellular | 3.5.5.1 | BPSL2837 | -
L-Asparagine amidohydrolase | NH4(+) + L-aspartate(1-) <-> L-asparagine zwitterion + H2O | intracellular | 3.5.1.1, 3.5.1.38, 3.5.5.4 | BPSL1448 or BPSS2060 or BPSL0682 or BPSS0163 or BPSS0677 or MetaCyc_GJNI_4873_MONOMER or MetaCyc_GJNI_5637_MONOMER or MetaCyc_GJNI_1486_MONOMER | -
L-aspartate:ammonia ligase (AMP-forming) | H(+) + diphosphate(3-) + AMP + L-asparagine zwitterion <-> NH4(+) + ATP + L-aspartate(1-) | intracellular | 6.3.1.1, 6.3.5.4 | BPSL0682 or BPSL1448 or BPSS0163 or BPSS0677 or BPSS2060 or MetaCyc_GJNI_4228_MONOMER or MetaCyc_GJNI_3695_MONOMER or MetaCyc_GJNI_696_MONOMER | -
gamma-Amino-gamma-cyanobutanoate aminohydrolase | 2 H2O + gamma-Amino-gamma-cyanobutanoate <-> NH4(+) + glutamate(1-) | intracellular | 3.5.5.1 | BPSL2837 | -
(5-Glutamyl)-peptide:amino-acid 5-glutamyltransferase | H2O + gamma-Glutamyl-beta-cyanoalanine <-> H(+) + 3-cyano-L-alaninate + L-glutamate | intracellular | 2.3.2.2 | BPSL0416 or BPSL0692 or BPSS1288 | -
gamma-Glutamyl-beta-aminopropiononitrile amidohydrolase | H2O + gamma-glutamyl-beta-aminopropiononitrile <-> β-aminopropionitrile + L-glutamate | intracellular | 2.3.2.2 | BPSL0416 or BPSL0692 or BPSS1288 | -
RXN-5341.c | H2O + linamarin <-> beta-D-glucose + 2-hydroxy-2-methylpropanenitrile | intracellular | 3.2.1.21 | BPSS1657 or MetaCyc_GJNI_5226_MONOMER | -
RXN-9674.c | beta-D-glucose + (2R)-2-hydroxy-2-methylbutanenitrile <-> lotaustralin + H2O | intracellular | 3.2.1.21 | BPSS1657 or MetaCyc_GJNI_5226_MONOMER | -
RXN-9588.c | H2O + dhurrin <-> beta-D-glucose + (S)-4-hydroxymandelonitrile | intracellular | 3.2.1.-, 3.2.1.21 | BPSS1657 | -
amygdalin beta-glucosidase | H2O + (R)-amygdalin <-> (R)-prunasin + D-glucopyranose | intracellular | 3.2.1.117, 3.2.1.21 | BPSS1657 | -
(R)-Prunasin beta-D-glucohydrolase | H2O + (R)-prunasin <-> mandelonitrile + D-glucopyranose | intracellular | 3.2.1.118, 3.2.1.21 | BPSS1657 | -